Serinicoccus-marinus (paromita98/RECONSTRUCTION-OF-GENOME-SCALE-METABOLIC-MODEL): pyruvate fermentation to ethanol II
Organism: Serinicoccus marinus
18 reactions and 4 genes.

reaction | equation | compartment | EC | gene rule | PMID
rxn00011_c0: pyruvate:thiamin diphosphate acetaldehydetransferase (decarboxylating) | H+ + Pyruvate + TPP → CO2 + 2-Hydroxyethyl-ThPP | cytosol | 1.2.4.1 | NZ_CP043808_1_2931269_2930277 or NZ_CP043808_1_3045958_3046923 | -
rxn00543_c0: Ethanol:NAD+ oxidoreductase | NAD + Ethanol ⇌ H+ + NADH + Acetaldehyde | cytosol | 1.1.1.1 | - | -
rxn00763_c0: Glycerol:NAD+ oxidoreductase | NAD + Glycerol ⇌ H+ + NADH + D-Glyceraldehyde | cytosol | 1.1.1.21, 1.1.1.139 | NZ_CP043808_1_1669640_1670455 or NZ_CP043808_1_2818949_2818134 | -
rxn01530_c0: Retinol:NAD+ oxidoreductase | NAD + Retinol ⇌ H+ + NADH + Retinal | cytosol | 1.1.1.1 | - | -
rxn01710_c0: Propane-1,3-diol:NAD+ 1-oxidoreductase | H+ + NADH + Propanal ⇌ NAD + Optal | cytosol | 1.1.1.1 | - | -
rxn01902_c0: Phenylethylalcohol:NAD+ oxidoreductase | NAD + 2-phenylethanol ⇌ H+ + NADH + alpha-Tolualdehyde | cytosol | 1.1.1.1 | - | -
rxn02996_c0: 4-Hydroxyphenylethanol:NAD+ oxidoreductase | NAD + Tyrosol ⇌ H+ + NADH + 4-Hydroxyphenylacetaldehyde | cytosol | 1.1.1.1 | - | -
rxn03282_c0: rxn03282 | NAD + 5beta-Cholestane-3alpha,7alpha,26-triol ⇌ H+ + NADH + 3alpha,7alpha-Dihydroxy-5beta-cholestan-26-al | cytosol | 1.1.1.1 | - | -
rxn03333_c0: 3,4-Dihydroxyphenylethyleneglycol:NAD+ oxidoreductase | NAD + 3,4-Dihydroxyphenylethyleneglycol ⇌ H+ + NADH + 3,4-Dihydroxymandelaldehyde | cytosol | 1.1.1.1 | - | -
rxn03955_c0: 3-Methylbutanol:NAD(P) oxidoreductase | NAD + Isoamyl alcohol ⇌ H+ + NADH + 3-Methylbutanal | cytosol | 1.1.1.1 | - | -
rxn04726_c0: 1-hydroxymethylnaphthalene:NAD+ oxidoreductase | NAD + 1-Naphthalenemethanol ⇌ H+ + NADH + 1-Naphthaldehyde | cytosol | 1.1.1.1 | - | -
rxn04736_c0: (2-naphthyl)methanol:NAD+ oxidoreductase | NAD + (2-Naphthyl)methanol ⇌ H+ + NADH + 2-Naphthaldehyde | cytosol | 1.1.1.1 | - | -
rxn04908_c0: Trichloroethanol:NAD+ oxidoreductase | H+ + NADH + Chloral hydrate → H2O + NAD + Trichloroethanol | cytosol | 1.1.1.1 | - | -
rxn11809_c0: alcophosphamide:NAD+ oxidoreductase | H+ + NADH + Aldophosphamide ⇌ NAD + Alcophosphamide | cytosol | 1.1.1.1 | - | -
rxn11834_c0: 2-phenyl-1,3-propanediol monocarbamate:NAD+ oxidoreductase | NAD + 2-Phenyl-1,3-propanediol monocarbamate ⇌ H+ + NADH + 3-Carbamoyl-2-phenylpropionaldehyde | cytosol | 1.1.1.1 | - | -
rxn11838_c0: 4-hydroxy-5-phenyltetrahydro-1,3-oxazin-2-one:NAD+ oxidoreductase | NAD + 4-Hydroxy-5-phenyltetrahydro-1,3-oxazin-2-one ⇌ H+ + NADH + 5-Phenyl-1,3-oxazinane-2,4-dione | cytosol | 1.1.1.1 | - | -
rxn14054_c0: trans-3-Chloro-2-propene-1-ol:NAD+ oxidoreductase | NAD + trans-3-Chloro-2-propene-1-ol ⇌ H+ + NADH + 3-Chloroallyl aldehyde | cytosol | 1.1.1.1 | - | -
rxn14089_c0: cis-3-Chloro-2-propene-1-ol:NAD+ oxidoreductase | NAD + cis-3-Chloro-2-propene-1-ol ⇌ H+ + NADH + cis-3-Chloroallyl aldehyde | cytosol | 1.1.1.1 | - | -

Genes: NZ_CP043808_1_2931269_2930277, NZ_CP043808_1_3045958_3046923, NZ_CP043808_1_1669640_1670455, NZ_CP043808_1_2818949_2818134